Transport, Outer Membrane Porin in an organism or community that the file does not name
Subsystem of SRR9205603.asm1 (Gibbons-Lab/2021_microbiome_course_data), a genome-scale metabolic model of an organism or community that the file does not name. It holds 88 reactions and 5 genes.
The model file names no subsystems; reactions are grouped by the subsystem or pathway that their identifiers have in BiGG, VMH, KEGG or MetaCyc, so a group may be only a fragment of its pathway.

- (R)-Propane-1,2-diol [extracellular space] ⇌ (R)-Propane-1,2-diol [periplasm]. (R)-Propane-1,2-diol transport via diffusion (extracellular to periplasm), no gene assigned.
- 3 AMP [extracellular space] ⇌ 3 AMP [periplasm]. 3AMP transport via diffusion (extracellular to periplasm), no gene assigned.
- 3 CMP [extracellular space] ⇌ 3 CMP [periplasm]. 3CMP transport via diffusion (extracellular to periplasm), no gene assigned.
- Guanosine 3 phosphate [extracellular space] ⇌ Guanosine 3 phosphate [periplasm]. 3GMP transport via diffusion (extracellular to periplasm), no gene assigned.
- L-alanine-D-glutamate-meso-2,6-diaminoheptanedioate [extracellular space] ⇌ L-alanine-D-glutamate-meso-2,6-diaminoheptanedioate [periplasm]. LalaDgluMdap (tripeptide) transport via diffusion (extracellular to periplasm), no gene assigned.
- 3 UMP [extracellular space] ⇌ 3 UMP [periplasm]. 3UMP transport via diffusion (extracellular to periplasm), no gene assigned.
- N-Acetyl-D-glucosamine [extracellular space] ⇌ N-Acetyl-D-glucosamine [periplasm]. N-Acetyl-D-glucosamine transport via diffusion (extracellular to periplasm), no gene assigned.
- Adenine [extracellular space] ⇌ Adenine [periplasm]. Adenine transport via diffusion (extracellular to periplasm), no gene assigned.
- 2-Aminoethylphosphonate [extracellular space] ⇌ 2-Aminoethylphosphonate [periplasm]. AEP transport via diffusion extracellular to periplasm, no gene assigned.
- D-Alanyl-D-alanine [extracellular space] ⇌ D-Alanyl-D-alanine [periplasm]. D-alanyl-D-alanine (DalaDala) transport via diffusion (extracellular to periplasm), no gene assigned.
- L-Alanine [extracellular space] ⇌ L-Alanine [periplasm]. L-alanine transport via diffusion (extracellular to periplasm), no gene assigned.
- L-Arginine [extracellular space] ⇌ L-Arginine [periplasm]. L-arginine transport via diffusion (extracellular to periplasm), no gene assigned.
- L-Asparagine [extracellular space] ⇌ L-Asparagine [periplasm]. L-asparagine transport via diffusion (extracellular to periplasm), no gene assigned.
- Butyrate (n-C4:0) [extracellular space] ⇌ Butyrate (n-C4:0) [periplasm]. Butyrate transport via diffusion (extracellular to periplasm), no gene assigned.
- Cadmium [extracellular space] ⇌ Cadmium [periplasm]. Cadmium (Cd+2) transport via diffusion (extracellular to periplasm), no gene assigned.
- Choline [extracellular space] ⇌ Choline [periplasm]. Choline transport via diffusion (extracellular to periplasm), no gene assigned.
- Cellobiose [extracellular space] ⇌ Cellobiose [periplasm]. Cellobiose transport transport via diffusion extracellular to periplasm, no gene assigned.
- Chloramphenicol [extracellular space] ⇌ Chloramphenicol [periplasm]. Chloramphenicol transport via diffusion (extracellular to periplasm), no gene assigned.
- CO2 [extracellular space] ⇌ CO2 [periplasm]. CO2 transport via diffusion (extracellular to periplasm), spontaneous (no gene).
- L-Carnitine [extracellular space] ⇌ L-Carnitine [periplasm]. L-carnitine transport via diffusion (extracellular to periplasm), no gene assigned.
- Hydrogen cyanide [extracellular space] ⇌ Hydrogen cyanide [periplasm]. Cyanide transport via diffusion (extracellular to periplasm), no gene assigned.
- DAMP [extracellular space] ⇌ DAMP [periplasm]. DAMP transport via diffusion (extracellular to periplasm), no gene assigned.
- Decanoate (n-C10:0) [extracellular space] ⇌ Decanoate (n-C10:0) [periplasm]. Decanoate transport via diffusion (extracellular to periplasm), no gene assigned.
- DCMP [extracellular space] ⇌ DCMP [periplasm]. DCMP transport via diffusion (extracellular to periplasm), no gene assigned.
- DGMP [extracellular space] ⇌ DGMP [periplasm]. DGMP transport via diffusion (extracellular to periplasm), no gene assigned.
- DIMP C10H12N4O7P [extracellular space] ⇌ DIMP C10H12N4O7P [periplasm]. DIMP transport via diffusion (extracellular to periplasm), no gene assigned.
- Doxorubicin [extracellular space] ⇌ Doxorubicin [periplasm]. Doxorubicin transport via diffusion (extracellular to periplasm), no gene assigned.
- Deoxyribose [extracellular space] ⇌ Deoxyribose [periplasm]. Deoxyribose transport via diffusion extracellular to periplasm, no gene assigned.
- DTMP [extracellular space] ⇌ DTMP [periplasm]. DTMP transport via diffusion (extracellular to periplasm), no gene assigned.
- DUMP [extracellular space] ⇌ DUMP [periplasm]. DUMP transport via diffusion (extracellular to periplasm), no gene assigned.
- D-Lactate [extracellular space] ⇌ D-Lactate [periplasm]. D-lactate transport via diffusion (extracellular to periplasm), no gene assigned.
- Fe2+ [extracellular space] ⇌ Fe2+ [periplasm]. Iron (II) transport via diffusion (extracellular to periplasm), encoded by k141_78_20.
- D-Fructose [extracellular space] ⇌ D-Fructose [periplasm]. D-fructose transport via diffusion (extracellular to periplasm), no gene assigned.
- L-Fucose [extracellular space] ⇌ L-Fucose [periplasm]. L-fucose transport via diffusion (extracellular to periplasm), no gene assigned.
- Fusidic acid [extracellular space] ⇌ Fusidic acid [periplasm]. Fusidic acid transport via diffusion (extracellular to periplasm), no gene assigned.
- Beta D-Galactose [extracellular space] ⇌ Beta D-Galactose [periplasm]. Beta D-galactose transport via diffusion (extracellular to periplasm), no gene assigned.
- D-Galactarate [extracellular space] ⇌ D-Galactarate [periplasm]. D-galactarte transport via diffusion (extracellular to periplasm), no gene assigned.
- D-Glucuronate [extracellular space] ⇌ D-Glucuronate [periplasm]. D-glucuronat transport via diffusion (extracellular to periplasm), no gene assigned.
- L-Glutamine [extracellular space] ⇌ L-Glutamine [periplasm]. L-glutamine transport via diffusion (extracellular to periplasm), no gene assigned.
- L-Glutamate [extracellular space] ⇌ L-Glutamate [periplasm]. L-glutamate transport via diffusion (extracellular to periplasm), no gene assigned.
- Glycine betaine [extracellular space] ⇌ Glycine betaine [periplasm]. Glycine betaine transport via diffusion (extracellular to periplasm), no gene assigned.
- Glycerol 2-phosphate [extracellular space] ⇌ Glycerol 2-phosphate [periplasm]. Glycerol-2-phosphate transport via diffusion (extracellular to periplasm), no gene assigned.
- Glycolate [extracellular space] ⇌ Glycolate [periplasm]. Glycolate transport via diffusion (extracellular to periplasm), no gene assigned.
- Hydrogen peroxide [extracellular space] ⇌ Hydrogen peroxide [periplasm]. Hydrogen peroxide transport via diffusion (external), spontaneous (no gene).
- H2O [extracellular space] ⇌ H2O [periplasm]. H2O transport via diffusion (extracellular to periplasm), spontaneous (no gene).
- Hydrogen sulfide [extracellular space] ⇌ Hydrogen sulfide [periplasm]. H2s transport via diffusion (extracellular to periplasm), no gene assigned.
- Hydrogen [extracellular space] ⇌ Hydrogen [periplasm]. Hydrogen transport via diffusion (extracellular to periplasm), encoded by k141_155_1 and k141_155_3.
- L-Histidine [extracellular space] ⇌ L-Histidine [periplasm]. L-histidine transport via diffusion (extracellular to periplasm), no gene assigned.
- Hexanoate (n-C6:0) [extracellular space] ⇌ Hexanoate (n-C6:0) [periplasm]. Hexanoate transport via diffusion (extracellular to periplasm), no gene assigned.
- L-Isoleucine [extracellular space] ⇌ L-Isoleucine [periplasm]. L-isoleucine transport via diffusion (extracellular to periplasm), no gene assigned.
- Indole [extracellular space] ⇌ Indole [periplasm]. Indole transport via diffusion (extracellular to periplasm), no gene assigned.
- L-alanine-D-glutamate [extracellular space] ⇌ L-alanine-D-glutamate [periplasm]. L-alanyl-D-glutamate transport via diffusion (extracellular to periplasm), no gene assigned.
- L-alanine-L-glutamate [extracellular space] ⇌ L-alanine-L-glutamate [periplasm]. L-alanyl-L-glutamate transport via diffusion (extracellular to periplasm), no gene assigned.
- L-Leucine [extracellular space] ⇌ L-Leucine [periplasm]. L-leucine transport via diffusion (extracellular to periplasm), no gene assigned.
- L-Lyxose [extracellular space] ⇌ L-Lyxose [periplasm]. L-Lyxose transport via diffusion (extracellular to periplasm), no gene assigned.
- L-Lactate [extracellular space] ⇌ L-Lactate [periplasm]. L-lactate transport via diffusion (extracellular to periplasm), no gene assigned.
- D-Mannose [extracellular space] ⇌ D-Mannose [periplasm]. D-mannose transport via diffusion (extracellular to periplasm), no gene assigned.
- Methanol [extracellular space] ⇌ Methanol [periplasm]. Methanol transport via diffusion (extracellular to periplasm), spontaneous (no gene).
- L-Methionine [extracellular space] ⇌ L-Methionine [periplasm]. L-methionine transport via diffusion (extracellular to periplasm), no gene assigned.
- Magnesium [extracellular space] ⇌ Magnesium [periplasm]. Magnesium (Mg+2) transport via diffusion (extracellular to periplasm), encoded by k141_95_30.
- Ammonium [extracellular space] ⇌ Ammonium [periplasm]. Ammonia transport via diffusion (extracellular to periplasm), spontaneous (no gene).
- Nitrite [extracellular space] ⇌ Nitrite [periplasm]. Nitrite transport via diffusion (extracellular to periplasm), no gene assigned.
- Nitrate [extracellular space] ⇌ Nitrate [periplasm]. Nitrate transport via diffusion (extracellular to periplasm), no gene assigned.
- O2 [extracellular space] ⇌ O2 [periplasm]. Oxygen transport via diffusion (extracellular to periplasm), spontaneous (no gene).
- Octanoate (n-C8:0) [extracellular space] ⇌ Octanoate (n-C8:0) [periplasm]. Octanoate transport via diffusion (extracellular to periplasm), no gene assigned.
- Phenylacetaldehyde [extracellular space] ⇌ Phenylacetaldehyde [periplasm]. Phenethylacetaldehyde transport via diffusion (extracellular to periplasm), no gene assigned.
- Phenethylamine [extracellular space] ⇌ Phenethylamine [periplasm]. Phenethylamine transport via diffusion (extracellular to periplasm), no gene assigned.
- L-Prolinylglycine [extracellular space] ⇌ L-Prolinylglycine [periplasm]. L-Prolinylglycine transport via diffusion (extracellular to periplasm), no gene assigned.
- L-Proline [extracellular space] ⇌ L-Proline [periplasm]. L-proline transport via diffusion (extracellular to periplasm), no gene assigned.
- O-Phospho-L-serine [extracellular space] ⇌ O-Phospho-L-serine [periplasm]. Phospho-L-serine transport via diffusion (extracellular to periplasm), no gene assigned.
- Alpha-D-Ribose 5-phosphate [extracellular space] ⇌ Alpha-D-Ribose 5-phosphate [periplasm]. Ribose 5-phosphate transport via diffusion (extracellular to periplasm), no gene assigned.
- L-Rhamnose [extracellular space] ⇌ L-Rhamnose [periplasm]. L-rhamnose transport via diffusion (extracellular to periplasm), no gene assigned.
- Selenate [extracellular space] ⇌ Selenate [periplasm]. Selenate transport via diffusion (extracellular to periplasm), no gene assigned.
- Selenite [extracellular space] ⇌ Selenite [periplasm]. Selenite transport via diffusion (extracellular to periplasm), no gene assigned.
- Sulfite [extracellular space] ⇌ Sulfite [periplasm]. Sulfite transport via diffusion (extracellular to periplasm), no gene assigned.
- Sulfate [extracellular space] ⇌ Sulfate [periplasm]. Sulfate transport via diffusion (extracellular to periplasm), encoded by k141_107_12.
- Sucrose [extracellular space] ⇌ Sucrose [periplasm]. Sucrose transport transport via diffusion (extracellular to periplasm), no gene assigned.
- Thiocyanate [extracellular space] ⇌ Thiocyanate [periplasm]. Thiocyanate transport via diffusion (extracellular to periplasm), no gene assigned.
- L-Threonine O-3-phosphate [extracellular space] ⇌ L-Threonine O-3-phosphate [periplasm]. Phospho-L-threonine transport via diffusion (extracellular to periplasm), no gene assigned.
- Trehalose [extracellular space] ⇌ Trehalose [periplasm]. Trehalose transport via diffusion (extracellular to periplasm), no gene assigned.
- Thiosulfate [extracellular space] ⇌ Thiosulfate [periplasm]. Thiosulfate transport via diffusion (extracellular to periplasm), no gene assigned.
- Tetracycline [extracellular space] ⇌ Tetracycline [periplasm]. Tetracycline transport via diffusion (extracellular to periplasm), no gene assigned.
- UDPglucose [extracellular space] ⇌ UDPglucose [periplasm]. UDPglucose transport via diffusion (extracellular to periplasm), no gene assigned.
- Uracil [extracellular space] ⇌ Uracil [periplasm]. Uracil transport via diffusion (extracellular to periplasm), no gene assigned.
- L-Valine [extracellular space] ⇌ L-Valine [periplasm]. L-valine transport via diffusion (extracellular to periplasm), no gene assigned.
- Xanthine [extracellular space] ⇌ Xanthine [periplasm]. Xanthine transport via diffusion (extracellular to periplasm), no gene assigned.
- Xanthosine 5'-phosphate [extracellular space] ⇌ Xanthosine 5'-phosphate [periplasm]. XMP transport via diffusion (extracellular to periplasm), no gene assigned.
- D-Xylose [extracellular space] ⇌ D-Xylose [periplasm]. D-xylose transport via diffusion (extracellular to periplasm), no gene assigned.